Organism: Mus musculus
Category: Metabolic

Description:
A triglyceride (TG, triacylglycerol, TAG, or triacylglyceride) is an ester derived from glycerol and three fatty acids. Triglycerides are the main constituents of body fat in humans and other animals, as well as vegetable fat. They are also present in the blood to enable the bidirectional transference of adipose fat and blood glucose from the liver, and are a major component of human skin oils (Wikipedia). De novo biosynthesis of triglycerides is also known as the phosphatidic acid pathway, and it is mainly associated with the liver and adipose tissue. All membrane-localized enzymes are coloured dark green in the image. First, dihydroxyacetone phosphate (or glycerone phosphate) from glycolysis is used by the cytosolic enzyme glycerol-3-phosphate dehydrogenase [NAD(+)] to synthesize sn-glycerol 3-phosphate. Second, the mitochondrial outer membrane enzyme glycerol-3-phosphate acyltransferase esterifies an acyl-group to the sn-1 position of sn-glycerol 3-phosphate to form 1-acyl-sn-glycerol 3-phosphate (lysophosphatidic acid or LPA). The next three steps are localized to the endoplasmic reticulum membrane. The enzyme 1-acyl-sn-glycerol-3-phosphate acyltransferase converts LPA into phosphatidic acid (1,2-diacyl-sn-glycerol 3-phosphate) by esterifying an acyl-group to the sn-2 position of the glycerol backbone. Next, magnesium-dependent phosphatidate phosphatase catalyzes the conversion of phosphatidic acid into diacylglycerol. Last, the enzyme diacylglycerol O-acyltransferase synthesizes triacylglycerol from diacylglycerol and a fatty acyl-CoA.

Steps:
1. NADH + Dihydroxyacetone phosphate + Hydrogen Ion => NAD + Glycerol 3-phosphate; enzyme: Glycerol-3-phosphate dehydrogenase [NAD(+)], cytoplasmic (Gpd1)
2. Stearoyl-CoA + Glycerol 3-phosphate => Coenzyme A + LPA(18:0/0:0); enzyme: Glycerol-3-phosphate acyltransferase 1, mitochondrial (Gpam)
3. Transport: LPA(18:0/0:0) [Mitochondrial Outer Membrane] => LPA(18:0/0:0) [Endoplasmic Reticulum Membrane]
4. LPA(18:0/0:0) + cis-Vaccenoyl-CoA => Coenzyme A + PA(18:0/18:1(11Z)); enzyme: 1-acyl-sn-glycerol-3-phosphate acyltransferase beta (Agpat2)
5. Water + PA(18:0/18:1(11Z)) => DG(18:0/18:1(11Z)/0:0) + Phosphate; enzyme: Phosphatidate phosphatase LPIN1 (Lpin1)
6. Gondoyl-CoA + DG(18:0/18:1(11Z)/0:0) => TG(18:0/18:1(11Z)/20:1(11Z)) + Coenzyme A; enzyme: Diacylglycerol O-acyltransferase 1 (Dgat1)

Linked pathways:
Glycolysis via Dihydroxyacetone phosphate

Proteins:
Diacylglycerol O-acyltransferase 1 (Dgat1, Q9Z2A7); Glycerol-3-phosphate acyltransferase 1, mitochondrial (Gpam, Q61586); Phosphatidate phosphatase LPIN1 (Lpin1, Q91ZP3); 1-acyl-sn-glycerol-3-phosphate acyltransferase beta (Agpat2, Q8K3K7); Glycerol-3-phosphate dehydrogenase [NAD(+)], cytoplasmic (Gpd1, P13707)

Metabolites:
Coenzyme A; DG(18:0/18:1(11Z)/0:0); Dihydroxyacetone phosphate; Glycerol 3-phosphate; Gondoyl-CoA; Hydrogen Ion; LPA(18:0/0:0); NAD; NADH; PA(18:0/18:1(11Z)); Phosphate; Stearoyl-CoA; TG(18:0/18:1(11Z)/20:1(11Z)); Water; cis-Vaccenoyl-CoA

Pathway: De Novo Triacylglycerol Biosynthesis TG(18:0/18:1(11Z)/20:1(11Z)) (SMP0065828, PW066838)